Phosphotransferase system (PTS) - Chlamydia trachomatis L2b/Ams4
KEGG pathway ctls02060
Organism: Chlamydia trachomatis L2b/Ams4 (Prokaryotes > Bacteria > Chlamydiota > Chlamydia)
Derived from the reference map by orthology, which does not show that the pathway is active here.
Class: Environmental Information Processing > Membrane transport

The phosphoenolpyruvate (PEP)-dependent phosphotransferase system (PTS) is a major mechanism used by bacteria for uptake of carbohydrates, particularly hexoses, hexitols, and disaccharides, where the source of energy is from PEP. The PTS consists of two general components, enzyme I (EI) and histidine phosphocarrier protein (HPr), and of membrane-bound sugar specific permeases (enzymes II). Each enzyme II (EII) complex consists of one or two hydrophobic integral membrane domains (domains C and D) and two hydrophilic domains (domains A and B). EII complexes may exist as distinct proteins or as a single multidomain protein. The PTS catalyzes the uptake of carbohydrates and their conversion into their respective phosphoesters during transport. There are four successive phosphoryl transfers in the PTS. Initial autophosphorylation of EI, using PEP as a substrate, is followed by transfer of the phosphoryl group from EI to HPr. EIIA catalyzes the self-phosphoryl transfer from HPr after which the phosphoryl group is transferred to histidine or cysteine residues of EIIB. The sugar is transported through the membrane-bound EIIC and is phosphorylated by the appropriate sugar-specific EIIB.

Interactions and regulation (reference wiring, genes placed by orthology):
- L2BAMS4_00347 [ptsI] activates L2BAMS4_00348 [ptsH] by phosphorylation.
- Nitrogen is linked to L2BAMS4_00296 [ptsN]/L2BAMS4_00297 [ptsN] (relation type not given).

Genes:
- L2BAMS4_00347: phosphoenolpyruvate-protein phosphotransferase [K08483; EC 2.7.3.9]
- L2BAMS4_00348: bifunctional PTS system fructose-specific transporter subunit IIA/HPr protein [K02784]
- L2BAMS4_00296: PTS system sugar transporter subunit IIA [K02806; EC 2.7.1.-]
- L2BAMS4_00297: PTS system sugar transporter subunit IIA [K02806; EC 2.7.1.-]
